Phosphotransferase system (PTS) - Brucella abortus bv. 1 9-941
KEGG pathway bmb02060
Organism: Brucella abortus bv. 1 9-941 (Prokaryotes > Bacteria > Alphaproteobacteria > Brucella)
Genes are placed on KEGG's reference pathway by orthology. The organism may not use every step.
Class: Environmental Information Processing > Membrane transport

The phosphoenolpyruvate (PEP)-dependent phosphotransferase system (PTS) is a major mechanism used by bacteria for uptake of carbohydrates, particularly hexoses, hexitols, and disaccharides, where the source of energy is from PEP. The PTS consists of two general components, enzyme I (EI) and histidine phosphocarrier protein (HPr), and of membrane-bound sugar specific permeases (enzymes II). Each enzyme II (EII) complex consists of one or two hydrophobic integral membrane domains (domains C and D) and two hydrophilic domains (domains A and B). EII complexes may exist as distinct proteins or as a single multidomain protein. The PTS catalyzes the uptake of carbohydrates and their conversion into their respective phosphoesters during transport. There are four successive phosphoryl transfers in the PTS. Initial autophosphorylation of EI, using PEP as a substrate, is followed by transfer of the phosphoryl group from EI to HPr. EIIA catalyzes the self-phosphoryl transfer from HPr after which the phosphoryl group is transferred to histidine or cysteine residues of EIIB. The sugar is transported through the membrane-bound EIIC and is phosphorylated by the appropriate sugar-specific EIIB.

[Interactions and regulation (reference wiring, genes placed by orthology)]
Key: -> activation, -| inhibition, => induced expression, =| repressed expression, --- binding, -+- dissociation, ..> indirect effect, -/- lost interaction, ... state change.
ptsH -> BruAb1_2069 [manXa] (phosphorylation)
BruAb1_2069 [manXa] is linked to D-Mannose 6-phosphate (relation type not given)
D-Mannose is linked to BruAb1_2069 [manXa] (relation type not given)
Nitrogen is linked to ptsN (relation type not given)

[Genes]
ptsH (BruAb1_2070): PtsH, phosphocarrier protein HPr [K02784]
BruAb1_2069: PTS system, IIA component [K02793; EC 2.7.1.191]
ptsP (BruAb1_1849): PtsP, phosphoenolpyruvate-protein phosphotransferase [K08484; EC 2.7.3.9]
ptsN (BruAb1_0157): PtsN, PTS system, nitrogen regulatory IIA component [K02806; EC 2.7.1.-]
